Phenylpropanoid biosynthesis in Rubrivivax gelatinosus (strain NBRC 100245 / IL144)
Subsystem of Path2Models BMID000000141363, a genome-scale metabolic model of Rubrivivax gelatinosus (strain NBRC 100245 / IL144). It holds 3 reactions and 1 gene.
The model assigns no subsystems; reactions are grouped by the KEGG pathway of their KEGG reaction, so a group may be only a fragment of its pathway. Arrows are two-way because the pipeline did not curate directions.

1. Donor:hydrogen-peroxide oxidoreductase, EC 1.11.1.21, 1.11.1.7
   4-hydroxycinnamyl alcohol ⇌ p-hydroxyphenyl lignin  (intracellular)
   Genes: RGE_35290
   KEGG R04007

2. Donor:hydrogen-peroxide oxidoreductase, EC 1.11.1.21, 1.11.1.7
   coniferol ⇌ guaiacyl lignin  (intracellular)
   Genes: RGE_35290
   KEGG R02596

3. Donor:hydrogen-peroxide oxidoreductase, EC 1.11.1.21, 1.11.1.7
   sinapyl alcohol ⇌ syringal lignin  (intracellular)
   Genes: RGE_35290
   KEGG R03919